iCN718 strain model 470.1737: Porphyrin and chlorophyll metabolism
Organism: Acinetobacter baumannii strain 470.1737
20 reactions and 13 genes.

reaction | equation | compartment | EC | gene rule | PMID
Glutamyl-tRNA reductase | L-Glutamyl-tRNA(Glu) + H+ + Nicotinamide adenine dinucleotide phosphate - reduced → L-Glutamate 1-semialdehyde + Nicotinamide adenine dinucleotide phosphate + TRNA (Glu) | cytosol | 1.2.1.70 | ABAYE2976 | -
Glutamate-1-semialdehyde aminotransferase | L-Glutamate 1-semialdehyde → 5-Amino-4-oxopentanoate | cytosol | 5.4.3.8 | ABAYE1011 | -
Porphobilinogen synthase | 2 5-Amino-4-oxopentanoate → 2 H2O + H+ + Porphobilinogen | cytosol | 4.2.1.24 | ABAYE2909 | -
Hydroxymethylbilane synthase | H2O + 4 Porphobilinogen → Hydroxymethylbilane + 4 Ammonium | cytosol | 2.5.1.61, 4.3.1.8 | ABAYE3508 | -
Uroporphyrinogen-III synthase | Hydroxymethylbilane → H2O + Uroporphyrinogen III | cytosol | 4.2.1.75 | ABAYE3507 | -
Uroporphyrinogen methyltransferase | 2 S-Adenosyl-L-methionine + Uroporphyrinogen III ⇌ 2 S-Adenosyl-L-homocysteine + Dihydrosirohydrochlorin + H+ | cytosol | 2.1.1.107 | ABAYE0758 | -
PC2DHG | Dihydrosirohydrochlorin + H+ + Nicotinamide adenine dinucleotide phosphate → Nicotinamide adenine dinucleotide phosphate - reduced + Sirohydrochlorin | cytosol | - | ABAYE0758 | -
Sirohydrochlorin ferrochelatase | Fe2+ + Sirohydrochlorin → 3 H+ + Siroheme C42H36FeN4O16 | cytosol | 4.99.1.4 | ABAYE0758 | -
Uroporphyrinogen decarboxylase (uroporphyrinogen III) | 4 H+ + Uroporphyrinogen III → 4 CO2 + Coproporphyrinogen III | cytosol | 4.1.1.37 | ABAYE1106 | -
Oxygen Independent coproporphyrinogen-III oxidase | 2 S-Adenosyl-L-methionine + Coproporphyrinogen III → 2 CO2 + 2 5'-Deoxyadenosine + 2 L-Methionine + Protoporphyrinogen IX | cytosol | 1.3.98.3, 1.3.99.22 | ABAYE3379 | -
Ferrochelatase | Fe2+ + Protoporphyrin → 2 H+ + Protoheme C34H30FeN4O4 | cytosol | 4.99.1.1 | ABAYE3393 | -
Heme O synthase | Farnesyl diphosphate + H2O + Protoheme C34H30FeN4O4 ⇌ Heme O C49H56FeN4O5 + Diphosphate | cytosol | 2.5.1.- | ABAYE1385 | -
Cob(I)alamin adenosyltransferase | ATP C10H12N5O13P3 + Cob(I)alamin + H+ → Adenosylcobalamin + Inorganic triphosphate | cytosol | 2.5.1.17 | ABAYE0605 | -
Cobinamide adenyltransferase | ATP C10H12N5O13P3 + Cobinamide + H+ ⇌ Adenosyl cobinamide + Inorganic triphosphate | cytosol | 2.5.1.17 | ABAYE0605 | -
Adenosyl cobinamide kinase | Adenosyl cobinamide + ATP C10H12N5O13P3 → Adenosyl cobinamide phosphate + ADP C10H12N5O10P2 + H+ | cytosol | 2.7.1.156 | ABAYE1994 | -
Adenosyl cobinamide phosphate guanyltransferase | Adenosyl cobinamide phosphate + GTP C10H12N5O14P3 + H+ → Adenosine-GDP-cobinamide + Diphosphate | cytosol | 2.7.7.62 | ABAYE1994 | -
Adenosylcobalamin 5'-phosphate synthase | Adenosine-GDP-cobinamide + N1-(alpha-D-ribosyl)-5,6-dimethylbenzimidazole → Adenosylcobalamin + GMP C10H12N5O8P + H+ | cytosol | 2.7.8.26 | ABAYE1990 | -
GDOCBIK | Adenosyl cobinamide + GTP C10H12N5O14P3 → Adenosyl cobinamide phosphate + GDP C10H12N5O11P2 + H+ | cytosol | - | ABAYE1994 | -
Cob(I)yrinic acid a,c-diamide adenosyltransferase | ATP C10H12N5O13P3 + Cob(I)yrinate a,c diamide + H+ ⇌ Adenosyl cobyrinate diamide + Inorganic triphosphate | cytosol | 2.5.1.17 | ABAYE0605 | -
Uroporphyrinogen decarboxylase (uroporphyrinogen I) | 4 H+ + Uroporphyrinogen I ⇌ 4 CO2 + Coproporphyrinogen I | cytosol | 4.1.1.37 | ABAYE1106 | -